Glycerophospholipid metabolism in Escherichia coli ATCC 700728 (part 2 of 2)
Subsystem of AGORA2 Escherichia coli ATCC 700728, a genome-scale metabolic model of Escherichia coli ATCC 700728, version 2.01. It holds 205 reactions and 77 genes.

- H+ + Phosphatidylserine (14-methyl-hexadecanoyl, anteiso-C17) → CO2 + Phosphatidylethanolamine (14-methyl-hexadecanoyl, anteiso-C17) in the cytosol. anteisoheptadecanoyl-phosphatidylserine decarboxylase (EC 4.1.1.65), encoded by BC33_RS01175.
- Glycerol 3-phosphate + H+ + fa1coa,Iso-C14:0 CoA Isotetradecanoyl-CoA → 1-isotetradecanoyl-sn-glycerol 3-phosphate (12-methyl-tridecanoyl, iso-C14) + CoA in the cytosol. isotetradecanoyl-glycerol-3-phosphate O-acyltransferase (EC 2.3.1.15), encoded by (WP_001272796.1 or BC33_RS01835) or (BC33_RS18015 and BC33_RS06805).
- 1-isotetradecanoyl-sn-glycerol 3-phosphate (12-methyl-tridecanoyl, iso-C14) + fa1coa,Iso-C14:0 CoA Isotetradecanoyl-CoA → CoA + H+ + 1,2-diisotetradecanoyl-sn-glycerol 3-phosphate (12-methyl-tridecanoyl, iso-C14) in the cytosol. isotetradecanoyl-1-acylglycerol-3-phosphate O-acyltransferase (EC 2.3.1.51), encoded by WP_001302735.1 or BC33_RS06990 or WP_000965712.1.
- CTP + H+ + 1,2-diisotetradecanoyl-sn-glycerol 3-phosphate (12-methyl-tridecanoyl, iso-C14) → CDP-1,2-diisotetradecanoylglycerol (12-methyl-tridecanoyl, iso-C14) + Diphosphate in the cytosol. isotetradecanoyl-phosphatidate cytidylyltransferase (EC 2.7.7.41), encoded by BC33_RS15060 or WP_000890958.1 or BC33_RS22040 or WP_000922446.1.
- CDP-1,2-diisotetradecanoylglycerol (12-methyl-tridecanoyl, iso-C14) + Glycerol 3-phosphate → CMP + H+ + Phosphatidylglycerophosphate (12-methyltridecanoyl, iso-C14) in the cytosol. isotetradecanoyl-CDPdiacylglycerolsn-glycerol-3-phosphate 3-phosphatidyltransferase (EC 2.7.8.5), encoded by BC33_RS12670 or WP_001160187.1 or BC33_RS15065.
- H2O + Phosphatidylglycerophosphate (12-methyltridecanoyl, iso-C14) → Phosphatidylglycerol (12-methyltridecanoyl, iso-C14) + phosphate in the cytosol. isotetradecanoyl-Phosphatidylglycerophosphate phosphohydrolase (EC 3.1.3.27), encoded by (WP_000154043.1 or BC33_RS20620) or (BC33_RS15505 or WP_001256538.1).
- CDP-1,2-diisotetradecanoylglycerol (12-methyl-tridecanoyl, iso-C14) + L-serine → CMP + H+ + Phosphatidylserine (12-methyl-tridecanoyl, iso-C14) in the cytosol. isotetradecanoyl-CDPdiacylglycerol-serine O-phosphatidyltransferase (EC 2.7.8.8), encoded by BC33_RS09130.
- H+ + Phosphatidylserine (12-methyl-tridecanoyl, iso-C14) → CO2 + Phosphatidylethanolamine (12-methyl-tridecanoyl, iso-C14) in the cytosol. isotetradecanoyl-phosphatidylserine decarboxylase (EC 4.1.1.65), encoded by BC33_RS01175.
- Glycerol 3-phosphate + H+ + fa3coa,Iso-C15:0 CoA Isopentadecanoyl-CoA → 1-isopentadecanoyl-sn-glycerol 3-phosphate (13-methyl-tetradecanoyl, iso-C15) + CoA in the cytosol. isopentadecanoyl-glycerol-3-phosphate O-acyltransferase (EC 2.3.1.15), encoded by (WP_001272796.1 or BC33_RS01835) or (BC33_RS06805 and BC33_RS18015).
- 1-isopentadecanoyl-sn-glycerol 3-phosphate (13-methyl-tetradecanoyl, iso-C15) + fa3coa,Iso-C15:0 CoA Isopentadecanoyl-CoA → CoA + H+ + 1,2-diisopentadecanoyl-sn-glycerol 3-phosphate (13-methyl-tetradecanoyl, iso-C15) in the cytosol. isopentadecanoyl-1-acylglycerol-3-phosphate O-acyltransferase (EC 2.3.1.51), encoded by BC33_RS06990 or WP_001302735.1 or WP_000965712.1.
- CTP + H+ + 1,2-diisopentadecanoyl-sn-glycerol 3-phosphate (13-methyl-tetradecanoyl, iso-C15) → CDP-1,2-diisopentadecanoylglycerol (13-methyl-tetradecanoyl, iso-C15) + Diphosphate in the cytosol. isopentadecanoyl-phosphatidate cytidylyltransferase (EC 2.7.7.41), encoded by BC33_RS15060 or WP_000890958.1 or BC33_RS22040 or WP_000922446.1.
- CDP-1,2-diisopentadecanoylglycerol (13-methyl-tetradecanoyl, iso-C15) + Glycerol 3-phosphate → CMP + H+ + Phosphatidylglycerophosphate (13-methyltetradecanoyl, iso-C15) in the cytosol. isopentadecanoyl-CDPdiacylglycerolsn-glycerol-3-phosphate 3-phosphatidyltransferase (EC 2.7.8.5), encoded by BC33_RS12670 or WP_001160187.1 or BC33_RS15065.
- H2O + Phosphatidylglycerophosphate (13-methyltetradecanoyl, iso-C15) → Phosphatidylglycerol (13-methyltetradecanoyl, iso-C15) + phosphate in the cytosol. isopentadecanoyl-Phosphatidylglycerophosphate phosphohydrolase (EC 3.1.3.27), encoded by (BC33_RS20620 or WP_000154043.1) or (WP_001256538.1 or BC33_RS15505).
- CDP-1,2-diisopentadecanoylglycerol (13-methyl-tetradecanoyl, iso-C15) + L-serine → CMP + H+ + Phosphatidylserine (13-methyl-tetradecanoyl, iso-C15) in the cytosol. isopentadecanoyl-CDPdiacylglycerol-serine O-phosphatidyltransferase (EC 2.7.8.8), encoded by BC33_RS09130.
- H+ + Phosphatidylserine (13-methyl-tetradecanoyl, iso-C15) → CO2 + Phosphatidylethanolamine (13-methyl-tetradecanoyl, iso-C15) in the cytosol. isopentadecanoyl-phosphatidylserine decarboxylase (EC 4.1.1.65), encoded by BC33_RS01175.
- Glycerol 3-phosphate + H+ + fa6coa,Iso-C16:0 CoA Isohexadecanoyl-CoA → 1-isohexadecanoyl-sn-glycerol 3-phosphate (14-methyl-pentadecanoyl, iso-C16) + CoA in the cytosol. isohexadecanoyl-glycerol-3-phosphate O-acyltransferase (EC 2.3.1.15), encoded by (BC33_RS01835 or WP_001272796.1) or (BC33_RS06805 and BC33_RS18015).
- 1-isohexadecanoyl-sn-glycerol 3-phosphate (14-methyl-pentadecanoyl, iso-C16) + fa6coa,Iso-C16:0 CoA Isohexadecanoyl-CoA → CoA + H+ + 1,2-diisohexadecanoyl-sn-glycerol 3-phosphate (14-methyl-pentadecanoyl, iso-C16) in the cytosol. isohexadecanoyl-1-acylglycerol-3-phosphate O-acyltransferase (EC 2.3.1.51), encoded by BC33_RS06990 or WP_001302735.1 or WP_000965712.1.
- CTP + H+ + 1,2-diisohexadecanoyl-sn-glycerol 3-phosphate (14-methyl-pentadecanoyl, iso-C16) → CDP-1,2-diisohexadecanoylglycerol (14-methyl-pentadecanoyl, iso-C16) + Diphosphate in the cytosol. isohexadecanoyl-phosphatidate cytidylyltransferase (EC 2.7.7.41), encoded by BC33_RS15060 or WP_000890958.1 or BC33_RS22040 or WP_000922446.1.
- CDP-1,2-diisohexadecanoylglycerol (14-methyl-pentadecanoyl, iso-C16) + Glycerol 3-phosphate → CMP + H+ + Phosphatidylglycerophosphate (14-methylpentadecanoyl, iso-C16) in the cytosol. isohexadecanoyl-CDPdiacylglycerolsn-glycerol-3-phosphate 3-phosphatidyltransferase (EC 2.7.8.5), encoded by BC33_RS12670 or WP_001160187.1 or BC33_RS15065.
- H2O + Phosphatidylglycerophosphate (14-methylpentadecanoyl, iso-C16) → Phosphatidylglycerol (14-methylpentadecanoyl, iso-C16) + phosphate in the cytosol. isohexadecanoyl-Phosphatidylglycerophosphate phosphohydrolase (EC 3.1.3.27), encoded by (BC33_RS20620 or WP_000154043.1) or (WP_001256538.1 or BC33_RS15505).
- CDP-1,2-diisohexadecanoylglycerol (14-methyl-pentadecanoyl, iso-C16) + L-serine → CMP + H+ + Phosphatidylserine (14-methyl-pentadecanoyl, iso-C16) in the cytosol. isohexadecanoyl-CDPdiacylglycerol-serine O-phosphatidyltransferase (EC 2.7.8.8), encoded by BC33_RS09130.
- H+ + Phosphatidylserine (14-methyl-pentadecanoyl, iso-C16) → CO2 + Phosphatidylethanolamine (14-methyl-pentadecanoyl, iso-C16) in the cytosol. isohexadecanoyl-phosphatidylserine decarboxylase (EC 4.1.1.65), encoded by BC33_RS01175.
- Glycerol 3-phosphate + fa11coa, Iso-C17:0 CoA Isoheptadecanoyl-CoA → 1-isoheptadecanoyl-sn-glycerol 3-phosphate (15-methyl-hexadecanoyl, iso-C17) + CoA in the cytosol. isoheptadecanoyl-glycerol-3-phosphate O-acyltransferase (EC 2.3.1.15), encoded by (WP_001272796.1 or BC33_RS01835) or (BC33_RS06805 and BC33_RS18015).
- 1-isoheptadecanoyl-sn-glycerol 3-phosphate (15-methyl-hexadecanoyl, iso-C17) + fa11coa, Iso-C17:0 CoA Isoheptadecanoyl-CoA → CoA + 1,2-diisoheptadecanoyl-sn-glycerol 3-phosphate (15-methyl-hexadecanoyl, iso-C17) in the cytosol. isoheptadecanoyl-1-acylglycerol-3-phosphate O-acyltransferase (EC 2.3.1.51), encoded by BC33_RS06990 or WP_001302735.1 or WP_000965712.1.
- CTP + H+ + 1,2-diisoheptadecanoyl-sn-glycerol 3-phosphate (15-methyl-hexadecanoyl, iso-C17) → CDP-1,2-diisoheptadecanoylglycerol (15-methyl-hexadecanoyl, iso-C17) + Diphosphate in the cytosol. isoheptadecanoyl-phosphatidate cytidylyltransferase (EC 2.7.7.41), encoded by BC33_RS15060 or WP_000890958.1 or BC33_RS22040 or WP_000922446.1.
- CDP-1,2-diisoheptadecanoylglycerol (15-methyl-hexadecanoyl, iso-C17) + Glycerol 3-phosphate → CMP + H+ + Phosphatidylglycerophosphate (15-methyl-hexadecanoyl, iso-C17) in the cytosol. isoheptadecanoyl-CDPdiacylglycerolsn-glycerol-3-phosphate 3-phosphatidyltransferase (EC 2.7.8.5), encoded by BC33_RS15065 or BC33_RS12670 or WP_001160187.1.
- H2O + Phosphatidylglycerophosphate (15-methyl-hexadecanoyl, iso-C17) → Phosphatidylglycerol (15-methyl-hexadecanoyl, iso-C17) + phosphate in the cytosol. isoheptadecanoyl-Phosphatidylglycerophosphate phosphohydrolase (EC 3.1.3.27), encoded by (BC33_RS20620 or WP_000154043.1) or (WP_001256538.1 or BC33_RS15505).
- CDP-1,2-diisoheptadecanoylglycerol (15-methyl-hexadecanoyl, iso-C17) + L-serine → CMP + H+ + Phosphatidylserine (15-methyl-hexadecanoyl, iso-C17) in the cytosol. isoheptadecanoyl-CDPdiacylglycerol-serine O-phosphatidyltransferase (EC 2.7.8.8), encoded by BC33_RS09130.
- H+ + Phosphatidylserine (15-methyl-hexadecanoyl, iso-C17) → CO2 + Phosphatidylethanolamine (15-methyl-hexadecanoyl, iso-C17) in the cytosol. isoheptadecanoyl-phosphatidylserine decarboxylase (EC 4.1.1.65), encoded by BC33_RS01175.
- Glycerol 3-phosphate + NAD+ ⇌ Dihydroxyacetone phosphate + H+ + NADH in the cytosol. Glycerol-3-Phosphate Dehydrogenase (NAD) (EC 1.1.1.94), encoded by BC33_RS04335 or BC33_RS04335.
- Dihydroxyacetone phosphate + H2O → glycerone + phosphate in the cytosol. Alkaline Phosphatase (EC 3.1.3.1), encoded by (WP_001301493.1 or BC33_RS20800) or (WP_000985542.1 or WP_000114286.1).
- Acyl coenzyme A + Dihydroxyacetone phosphate ⇌ 1-acylglycerone 3-phosphate(2-) + CoA + H+ in the cytosol. Acyl-CoA:glycerone-phosphate O-acyltransferase, encoded by WP_001122786.1 or BC33_RS02015.
- Glycerol 3-phosphate + NADP+ → Dihydroxyacetone phosphate + H+ + NADPH in the cytosol. glycerol-3-phosphate dehydrogenase (NADP) (EC 1.1.1.94), encoded by BC33_RS04335 or BC33_RS04335.
- Glycerol 3-phosphate + Ubiquinone-8 → Dihydroxyacetone phosphate + Ubiquinol-8 in the cytosol. glycerol-3-phosphate dehydrogenase (ubiquinone-8) (EC 1.1.99.5), encoded by WP_000448121.1.
- Glycerol 3-phosphate + Menaquinone 8 → Dihydroxyacetone phosphate + Menaquinol 8 in the cytosol. glycerol-3-phosphate dehydrogenase (menaquinone-8) (EC 1.1.99.5), encoded by BC33_RS05390 or ((BC33_RS10715 or WP_000857257.1) and (BC33_RS10710 or WP_001209872.1)).
- 2-Demethylmenaquinone 8 + Glycerol 3-phosphate → 2-Demethylmenaquinol 8 + Dihydroxyacetone phosphate in the cytosol. glycerol-3-phosphate dehydrogenase (demethylmenaquinone-8) (EC 1.1.99.5), encoded by BC33_RS05390 or ((BC33_RS10715 or WP_000857257.1) and (WP_001209872.1 or BC33_RS10710)).
- FAD + Glycerol 3-phosphate → Dihydroxyacetone phosphate + FADH2 in the cytosol. glycerol 3 phosphate dehydrogenase FAD irreversible, encoded by (WP_001209872.1 or BC33_RS10710) or BC33_RS05390 or (BC33_RS10715 or WP_000857257.1) or WP_000448121.1.
- Glycerol + NADP+ ⇌ D-Glyceraldehyde + H+ + NADPH in the cytosol. Glycerol:NADP+ Oxidoreductase (EC 1.1.1.72), encoded by WP_001186359.1.
- CDP-1,2-ditetradecanoylglycerol + L-serine → CMP + H+ + phosphatidylserine (ditetradecanoyl, n-C14:0) in the cytosol. Phosphatidylserine syntase (n-C14:0) (EC 2.7.8.8), encoded by BC33_RS09130.
- H+ + phosphatidylserine (ditetradecanoyl, n-C14:0) → CO2 + phosphatidylethanolamine (ditetradecanoyl, n-C14:0) in the cytosol. Phosphatidylserine decarboxylase (n-C14:0) (EC 4.1.1.65), encoded by BC33_RS01175.
- N-Acyl-L-amino acid + H2O ⇌ R total + H+ + L-2-Amino acid in the cytosol. N-Acyl-L-amino-acid amidohydrolase, encoded by WP_001277793.1.
- ATP + CoA + Pimelate → AMP + Pimeloyl-CoA + Diphosphate in the cytosol. 6-carboxyhexanoate-CoA ligase (EC 6.2.1.14), no gene assigned.
- 1,2-Diacyl-sn-glycerol (didodecanoyl, n-C12:0) + ATP → ADP + H+ + 1,2-didodecanoyl-sn-glycerol 3-phosphate in the cytosol. diacylglycerol kinase (n-C12:0) (EC 2.7.1.107), encoded by WP_000002907.1 or BC33_RS01830 or BC33_RS07225 or WP_000024297.1.
- 1,2-Diacyl-sn-glycerol (ditetradecanoyl, n-C14:0) + ATP → ADP + H+ + 1,2-ditetradecanoyl-sn-glycerol 3-phosphate in the cytosol. diacylglycerol kinase (n-C14:0) (EC 2.7.1.107), encoded by WP_000024297.1 or BC33_RS01830 or BC33_RS07225 or WP_000002907.1.
- 1,2-Diacyl-sn-glycerol (ditetradec-7-enoyl, n-C14:1) + ATP → ADP + H+ + 1,2-ditetradec-7-enoyl-sn-glycerol 3-phosphate in the cytosol. diacylglycerol kinase (n-C14:1) (EC 2.7.1.107), encoded by WP_000024297.1 or BC33_RS07225 or BC33_RS01830 or WP_000002907.1.
- 1,2-Diacyl-sn-glycerol (dihexadecanoyl, n-C16:0) + ATP → ADP + H+ + 1,2-dihexadecanoyl-sn-glycerol 3-phosphate in the cytosol. diacylglycerol kinase (n-C16:0) (EC 2.7.1.107), encoded by BC33_RS01830 or BC33_RS07225 or WP_000002907.1 or WP_000024297.1.
- 1,2-Diacyl-sn-glycerol (dihexadec-9-enoyl, n-C16:1) + ATP → ADP + H+ + 1,2-dihexadec-9-enoyl-sn-glycerol 3-phosphate in the cytosol. diacylglycerol kinase (n-C16:1) (EC 2.7.1.107), encoded by WP_000024297.1 or BC33_RS01830 or BC33_RS07225 or WP_000002907.1.
- 1,2-Diacyl-sn-glycerol (dioctadecanoyl, n-C18:0) + ATP → ADP + H+ + 1,2-dioctadecanoyl-sn-glycerol 3-phosphate in the cytosol. diacylglycerol kinase (n-C18:0) (EC 2.7.1.107), encoded by WP_000024297.1 or BC33_RS01830 or BC33_RS07225 or WP_000002907.1.
- 1,2-Diacyl-sn-glycerol (dioctadec-11-enoyl, n-C18:1) + ATP → ADP + H+ + 1,2-dioctadec-11-enoyl-sn-glycerol 3-phosphate in the cytosol. diacylglycerol kinase (n-C18:1) (EC 2.7.1.107), encoded by WP_000024297.1 or BC33_RS01830 or BC33_RS07225 or WP_000002907.1.
- (2-Aminoethyl)phosphonate + CTP + H+ → CMP-2-aminoethylphosphonate + Diphosphate in the cytosol. Ethanolamine-Phosphate Cytidylyltransferase (EC 2.7.7.14), encoded by BC33_RS19600.
- sn-Glycero-3-phosphocholine + H2O → Choline + Glycerol 3-phosphate + H+ in the cytosol. Glycerophosphodiester Phosphodiesterase (Glycerophosphocholine) (EC 3.1.4.2, 3.1.4.46), encoded by (WP_000779084.1 or WP_000073575.1 or BC33_RS05275) or BC33_RS10725.
- Choline + NADP+ ⇌ betaine aldehyde + H+ + NADPH in the cytosol. Choline dehydrogenase (NADP), encoded by BC33_RS00690 or BC33_RS04420 or BC33_RS14735 or BC33_RS15850 or BC33_RS21065.
- cholesterol + Phosphatidylcholine → lysophosphatidylcholine + cholesterol ester in the cytosol. Phosphatidylcholine:Sterol O-Acyltransferase (EC 2.3.1.43), encoded by WP_000118816.1 or BC33_RS18815.
- 2-Acyl-Sn-Glycero-3-Phosphocholine ⇌ lysophosphatidylcholine in the cytosol. Lysolecithin 2,3-acylmutase, encoded by WP_000071140.1 or BC33_RS06230.
- 1,2-Dianteisoheptadecanoyl-sn-glycerol + ATP → ADP + H+ + 1,2-dianteisoheptadecanoyl-sn-glycerol 3-phosphate (14-methyl-hexadecanoyl, anteiso-C17) in the cytosol. anteisoheptadecanoyl-Diacylglycerol kinase (EC 2.7.1.107), encoded by WP_000002907.1 or BC33_RS07225 or BC33_RS01830 or WP_000024297.1.
- 1,2-Dianteisopentadecanoyl-sn-glycerol + ATP → ADP + H+ + 1,2-dianteisopentadecanoyl-sn-glycerol 3-phosphate (12-methyl-tetradecanoyl, anteiso-C15) in the cytosol. anteisopentadecanoyl-Diacylglycerol kinase (EC 2.7.1.107), encoded by WP_000024297.1 or BC33_RS07225 or BC33_RS01830 or WP_000002907.1.
- 1,2-Diisoheptadecanoyl-sn-glycerol + ATP → ADP + H+ + 1,2-diisoheptadecanoyl-sn-glycerol 3-phosphate (15-methyl-hexadecanoyl, iso-C17) in the cytosol. isoheptadecanoyl-Diacylglycerol kinase (EC 2.7.1.107), encoded by WP_000024297.1 or BC33_RS07225 or BC33_RS01830 or WP_000002907.1.
- 1,2-Diisohexadecanoyl-sn-glycerol + ATP → ADP + H+ + 1,2-diisohexadecanoyl-sn-glycerol 3-phosphate (14-methyl-pentadecanoyl, iso-C16) in the cytosol. isohexadecanoyl-Diacylglycerol kinase (EC 2.7.1.107), encoded by WP_000024297.1 or BC33_RS07225 or BC33_RS01830 or WP_000002907.1.
- 1,2-Diisopentadecanoyl-sn-glycerol + ATP → ADP + H+ + 1,2-diisopentadecanoyl-sn-glycerol 3-phosphate (13-methyl-tetradecanoyl, iso-C15) in the cytosol. isopentadecanoyl-Diacylglycerol kinase (EC 2.7.1.107), encoded by WP_000024297.1 or WP_000002907.1 or BC33_RS01830 or BC33_RS07225.
- 1,2-Diisotetradecanoyl-sn-glycerol + ATP → ADP + H+ + 1,2-diisotetradecanoyl-sn-glycerol 3-phosphate (12-methyl-tridecanoyl, iso-C14) in the cytosol. isotetradecanoyl-Diacylglycerol kinase (EC 2.7.1.107), encoded by WP_000024297.1 or WP_000002907.1 or BC33_RS01830 or BC33_RS07225.
- 1-Acyl-sn-glycero-3-phosphoethanolamine (n-C12:0) + H2O → laurate + sn-Glycero-3-phosphoethanolamine + H+ in the cytosol. Lysophospholipase L1 (2-acylglycerophosphoethanolamine, n-C12:0) (EC 3.1.1.5), encoded by BC33_RS03120 or WP_000487652.1.
- sn-Glycero-3-phosphoethanolamine + H2O → Ethanolamine + Glycerol 3-phosphate + H+ in the cytosol. Glycerophosphodiester phosphodiesterase (Glycerophosphoethanolamine) (EC 3.1.4.46), encoded by (BC33_RS05275 or WP_000073575.1 or WP_000779084.1) or BC33_RS10725.
- 1-Acyl-sn-glycero-3-phosphoethanolamine (n-C14:0) + H2O → sn-Glycero-3-phosphoethanolamine + H+ + tetradecanoate (n-C14:0) in the cytosol. Lysophospholipase L1 (2-acylglycerophosphoethanolamine, n-C14:0) (EC 3.1.1.5), encoded by BC33_RS03120 or WP_000487652.1.
- 1-Acyl-sn-glycero-3-phosphoethanolamine (n-C14:1) + H2O → sn-Glycero-3-phosphoethanolamine + H+ + tetradecenoate (n-C14:1) in the cytosol. Lysophospholipase L1 (2-acylglycerophosphoethanolamine, n-C14:1) (EC 3.1.1.5), encoded by WP_000487652.1 or BC33_RS03120.
- 1-Acyl-sn-glycero-3-phosphoethanolamine (n-C16:0) + H2O → sn-Glycero-3-phosphoethanolamine + H+ + Hexadecanoate (n-C16:0) in the cytosol. Lysophospholipase L1 (2-acylglycerophosphoethanolamine, n-C16:0) (EC 3.1.1.5), encoded by WP_000487652.1 or BC33_RS03120.
- 1-Acyl-sn-glycero-3-phosphoethanolamine (n-C16:1) + H2O → sn-Glycero-3-phosphoethanolamine + H+ + Hexadecenoate (n-C16:1) in the cytosol. Lysophospholipase L1 (2-acylglycerophosphoethanolamine, n-C16:1) (EC 3.1.1.5), encoded by WP_000487652.1 or BC33_RS03120.
- 1-Acyl-sn-glycero-3-phosphoethanolamine (n-C18:0) + H2O → sn-Glycero-3-phosphoethanolamine + H+ + octadecanoate (n-C18:0) in the cytosol. Lysophospholipase L1 (2-acylglycerophosphoethanolamine, n-C18:0) (EC 3.1.1.5), encoded by BC33_RS03120 or WP_000487652.1.
- 1-Acyl-sn-glycero-3-phosphoethanolamine (n-C18:1) + H2O → sn-Glycero-3-phosphoethanolamine + H+ + octadecenoate (n-C18:1) in the cytosol. Lysophospholipase L1 (2-acylglycerophosphoethanolamine, n-C18:1) (EC 3.1.1.5), encoded by WP_000487652.1 or BC33_RS03120.
- 1-Acyl-sn-glycero-3-phosphoglycerol (n-C12:0) + H2O → laurate + Glycerophosphoglycerol + H+ in the cytosol. Lysophospholipase L1 (2-acylglycerophosphoglycerol, n-C12:0) (EC 3.1.1.5), encoded by WP_000487652.1 or BC33_RS03120.
- Glycerophosphoglycerol + H2O → Glycerol 3-phosphate + Glycerol + H+ in the cytosol. Glycerophosphodiester phosphodiesterase (Glycerophosphoglycerol) (EC 3.1.4.46), encoded by (WP_000779084.1 or WP_000073575.1 or BC33_RS05275) or BC33_RS10725.
- 1-Acyl-sn-glycero-3-phosphoglycerol (n-C14:0) + H2O → Glycerophosphoglycerol + H+ + tetradecanoate (n-C14:0) in the cytosol. Lysophospholipase L1 (2-acylglycerophosphoglycerol, n-C14:0) (EC 3.1.1.5), encoded by BC33_RS03120 or WP_000487652.1.
- 1-Acyl-sn-glycero-3-phosphoglycerol (n-C14:1) + H2O → Glycerophosphoglycerol + H+ + tetradecenoate (n-C14:1) in the cytosol. Lysophospholipase L1 (2-acylglycerophosphoglycerol, n-C14:1) (EC 3.1.1.5), encoded by WP_000487652.1 or BC33_RS03120.
- 1-Acyl-sn-glycero-3-phosphoglycerol (n-C16:0) + H2O → Glycerophosphoglycerol + H+ + Hexadecanoate (n-C16:0) in the cytosol. Lysophospholipase L1 (2-acylglycerophosphoglycerol, n-C16:0) (EC 3.1.1.5), encoded by BC33_RS03120 or WP_000487652.1.
- 1-Acyl-sn-glycero-3-phosphoglycerol (n-C16:1) + H2O → Glycerophosphoglycerol + H+ + Hexadecenoate (n-C16:1) in the cytosol. Lysophospholipase L1 (2-acylglycerophosphoglycerol, n-C16:1) (EC 3.1.1.5), encoded by WP_000487652.1 or BC33_RS03120.
- 1-Acyl-sn-glycero-3-phosphoglycerol (n-C18:0) + H2O → Glycerophosphoglycerol + H+ + octadecanoate (n-C18:0) in the cytosol. Lysophospholipase L1 (2-acylglycerophosphoglycerol, n-C18:0) (EC 3.1.1.5), encoded by BC33_RS03120 or WP_000487652.1.
- 1-Acyl-sn-glycero-3-phosphoglycerol (n-C18:1) + H2O → Glycerophosphoglycerol + H+ + octadecenoate (n-C18:1) in the cytosol. Lysophospholipase L1 (2-acylglycerophosphoglycerol, n-C18:1) (EC 3.1.1.5), encoded by BC33_RS03120 or WP_000487652.1.
- 2-dodecanoyl-sn-glycerol 3-phosphate + H2O → laurate + Glycerol 3-phosphate + 2 H+ in the cytosol. Lysophospholipase L2 (2-acylglycerophosphotidate, n-C12:0) (EC 3.1.1.5), encoded by WP_000487652.1 or BC33_RS03120.
- 2-tetradecanoyl-sn-glycerol 3-phosphate + H2O → Glycerol 3-phosphate + 2 H+ + tetradecanoate (n-C14:0) in the cytosol. Lysophospholipase L2 (2-acylglycerophosphotidate, n-C14:0) (EC 3.1.1.5), encoded by WP_000487652.1 or BC33_RS03120.
- 2-tetradec-7-enoyl-sn-glycerol 3-phosphate + H2O → Glycerol 3-phosphate + 2 H+ + tetradecenoate (n-C14:1) in the cytosol. Lysophospholipase L2 (2-acylglycerophosphotidate, n-C14:1) (EC 3.1.1.5), encoded by WP_000487652.1 or BC33_RS03120.
- 2-hexadecanoyl-sn-glycerol 3-phosphate + H2O → Glycerol 3-phosphate + 2 H+ + Hexadecanoate (n-C16:0) in the cytosol. Lysophospholipase L2 (2-acylglycerophosphotidate, n-C16:0) (EC 3.1.1.5), encoded by WP_000487652.1 or BC33_RS03120.
- 2-hexadec-9-enoyl-sn-glycerol 3-phosphate + H2O → Glycerol 3-phosphate + 2 H+ + Hexadecenoate (n-C16:1) in the cytosol. Lysophospholipase L2 (2-acylglycerophosphotidate, n-C16:1) (EC 3.1.1.5), encoded by WP_000487652.1 or BC33_RS03120.
- 2-octadecanoyl-sn-glycerol 3-phosphate + H2O → Glycerol 3-phosphate + 2 H+ + octadecanoate (n-C18:0) in the cytosol. Lysophospholipase L2 (2-acylglycerophosphotidate, n-C18:0) (EC 3.1.1.5), encoded by BC33_RS03120 or WP_000487652.1.
- 2-octadec-11-enoyl-sn-glycerol 3-phosphate + H2O → Glycerol 3-phosphate + 2 H+ + octadecenoate (n-C18:1) in the cytosol. Lysophospholipase L2 (2-acylglycerophosphotidate, n-C18:1) (EC 3.1.1.5), encoded by BC33_RS03120 or WP_000487652.1.
- 2-Acyl-sn-glycero-3-phosphoethanolamine (n-C12:0) + H2O → laurate + sn-Glycero-3-phosphoethanolamine + H+ in the cytosol. Lysophospholipase L2 (2-acylglycerophosphoethanolamine, n-C12:0) (EC 3.1.1.5), encoded by WP_000487652.1 or BC33_RS03120.
- 2-Acyl-sn-glycero-3-phosphoethanolamine (n-C14:0) + H2O → sn-Glycero-3-phosphoethanolamine + H+ + tetradecanoate (n-C14:0) in the cytosol. Lysophospholipase L2 (2-acylglycerophosphoethanolamine, n-C14:0) (EC 3.1.1.5), encoded by WP_000487652.1 or BC33_RS03120.
- 2-Acyl-sn-glycero-3-phosphoethanolamine (n-C14:1) + H2O → sn-Glycero-3-phosphoethanolamine + H+ + tetradecenoate (n-C14:1) in the cytosol. Lysophospholipase L2 (2-acylglycerophosphoethanolamine, n-C14:1) (EC 3.1.1.5), encoded by BC33_RS03120 or WP_000487652.1.
- 2-Acyl-sn-glycero-3-phosphoethanolamine (n-C16:0) + H2O → sn-Glycero-3-phosphoethanolamine + H+ + Hexadecanoate (n-C16:0) in the cytosol. Lysophospholipase L2 (2-acylglycerophosphoethanolamine, n-C16:0) (EC 3.1.1.5), encoded by BC33_RS03120 or WP_000487652.1.
- 2-Acyl-sn-glycero-3-phosphoethanolamine (n-C16:1) + H2O → sn-Glycero-3-phosphoethanolamine + H+ + Hexadecenoate (n-C16:1) in the cytosol. Lysophospholipase L2 (2-acylglycerophosphoethanolamine, n-C16:1) (EC 3.1.1.5), encoded by BC33_RS03120 or WP_000487652.1.
- 2-Acyl-sn-glycero-3-phosphoethanolamine (n-C18:0) + H2O → sn-Glycero-3-phosphoethanolamine + H+ + octadecanoate (n-C18:0) in the cytosol. Lysophospholipase L2 (2-acylglycerophosphoethanolamine, n-C18:0) (EC 3.1.1.5), encoded by WP_000487652.1 or BC33_RS03120.
- 2-Acyl-sn-glycero-3-phosphoethanolamine (n-C18:1) + H2O → sn-Glycero-3-phosphoethanolamine + H+ + octadecenoate (n-C18:1) in the cytosol. Lysophospholipase L2 (2-acylglycerophosphoethanolamine, n-C18:1) (EC 3.1.1.5), encoded by BC33_RS03120 or WP_000487652.1.
- 2-Acyl-sn-glycero-3-phosphoglycerol (n-C12:0) + H2O → laurate + Glycerophosphoglycerol + H+ in the cytosol. Lysophospholipase L2 (2-acylglycerophosphoglycerol, n-C12:0) (EC 3.1.1.5), encoded by WP_000487652.1 or BC33_RS03120.
- 2-Acyl-sn-glycero-3-phosphoglycerol (n-C14:0) + H2O → Glycerophosphoglycerol + H+ + tetradecanoate (n-C14:0) in the cytosol. Lysophospholipase L2 (2-acylglycerophosphoglycerol, n-C14:0) (EC 3.1.1.5), encoded by WP_000487652.1 or BC33_RS03120.
- 2-Acyl-sn-glycero-3-phosphoglycerol (n-C14:1) + H2O → Glycerophosphoglycerol + H+ + tetradecenoate (n-C14:1) in the cytosol. Lysophospholipase L2 (2-acylglycerophosphoglycerol, n-C14:1) (EC 3.1.1.5), encoded by BC33_RS03120 or WP_000487652.1.
- 2-Acyl-sn-glycero-3-phosphoglycerol (n-C16:0) + H2O → Glycerophosphoglycerol + H+ + Hexadecanoate (n-C16:0) in the cytosol. Lysophospholipase L2 (2-acylglycerophosphoglycerol, n-C16:0) (EC 3.1.1.5), encoded by BC33_RS03120 or WP_000487652.1.
- 2-Acyl-sn-glycero-3-phosphoglycerol (n-C16:1) + H2O → Glycerophosphoglycerol + H+ + Hexadecenoate (n-C16:1) in the cytosol. Lysophospholipase L2 (2-acylglycerophosphoglycerol, n-C16:1) (EC 3.1.1.5), encoded by BC33_RS03120 or WP_000487652.1.
- 2-Acyl-sn-glycero-3-phosphoglycerol (n-C18:0) + H2O → Glycerophosphoglycerol + H+ + octadecanoate (n-C18:0) in the cytosol. Lysophospholipase L2 (2-acylglycerophosphoglycerol, n-C18:0) (EC 3.1.1.5), encoded by BC33_RS03120 or WP_000487652.1.
- 2-Acyl-sn-glycero-3-phosphoglycerol (n-C18:1) + H2O → Glycerophosphoglycerol + H+ + octadecenoate (n-C18:1) in the cytosol. Lysophospholipase L2 (2-acylglycerophosphoglycerol, n-C18:1) (EC 3.1.1.5), encoded by BC33_RS03120 or WP_000487652.1.
- H2O + Serine phosphoethanolamine ⇌ O-phosphonatoethanaminium(1-) + H+ + L-serine in the cytosol. Serine-phosphoethanolamine ethanolaminephosphohydrolase, encoded by BC33_RS06910.
- CTP + O-phosphonatoethanaminium(1-) + H+ → CDP-ethanolamine(1-) + Diphosphate in the cytosol. Phosphoethanolamine Cytidyltransferase (EC 2.7.7.14), encoded by BC33_RS19600.
- 1-alkyl 2-acylglycerol + CDP-ethanolamine(1-) + H+ → 1-alkyl 2-acylglycerol 3-phosphoethanolamine + CMP + H2O in the cytosol. Alkyl Acylglycerol Phosphoethanolamine Transferase, encoded by WP_000964134.1 or BC33_RS22455.
- S-Adenosyl-L-methionine + O-phosphonatoethanaminium(1-) ⇌ N-methylethanolaminium phosphate(1-) + S-Adenosyl-L-homocysteine + H+ in the cytosol. S-Adenosyl-L-Methionine:Ethanolamine-Phosphate N-Methyltransferase (EC 2.1.1.103), encoded by WP_001691080.1.
- N-methylethanolaminium phosphate(1-) + CTP + H+ ⇌ CDP-N-methylethanolamine + Diphosphate in the cytosol. CTP:N-methylethanolamine-phosphate cytidylyltransferase, encoded by BC33_RS08465 or WP_000246158.1.